One subsystem of Lactobacillus fermentum 28-3-CHN (Tjmoutinho/Lactobacillus), a genome-scale metabolic model of Limosilactobacillus fermentum: 4 reactions and 7 genes.
The model file names no subsystems; reactions are grouped by the subsystem or pathway that their identifiers have in BiGG, VMH, KEGG or MetaCyc, so a group may be only a fragment of its pathway.

- Palmitoyl-CoA + Retinol ⇌ CoA + Retinol palmitate in the cytosol. Palmitoyl-CoA:retinol O-acyltransferase (EC 2.3.1.76), encoded by 575599_._3_._peg_._1143.
- Retinol + Acyl-CoA ⇌ CoA + H+ + Retinyl ester in the cytosol. Acyl-CoA:retinol O-acyltransferase (EC 2.3.1.76), encoded by 575599_._3_._peg_._1143.
- NAD + Retinol ⇌ NADH + H+ + Retinal in the cytosol. Retinol:NAD+ oxidoreductase (EC 1.1.1.1, 1.1.1.105), encoded by 575599_._3_._peg_._1244 or 575599_._3_._peg_._1711 or 575599_._3_._peg_._295 or 575599_._3_._peg_._296 or 575599_._3_._peg_._738 or 575599_._3_._peg_._785.
- Palmitoyl-CoA + 11-cis-Retinol ⇌ CoA + 11-cis-Retinyl palmitate in the cytosol. Palmitoyl-CoA:retinol O-acyltransferase (EC 2.3.1.76), encoded by 575599_._3_._peg_._1143.

Genes: 575599_._3_._peg_._1143, 575599_._3_._peg_._1244, 575599_._3_._peg_._1711, 575599_._3_._peg_._295, 575599_._3_._peg_._296, 575599_._3_._peg_._738, 575599_._3_._peg_._785

Subsystem: Retinol metabolism